Pathway: Lysine biosynthesis - Helicobacter pylori Puno120
KEGG pathway hep00300
Organism: Helicobacter pylori Puno120 (Prokaryotes > Bacteria > Campylobacterota > Helicobacter)
Derived from the reference map by orthology, which does not show that the pathway is active here.
Class: Metabolism > Amino acid metabolism

Lysine biosynthesis, succinyl-DAP pathway, aspartate => lysine (module M00016, partly present)
Step 1: L-Aspartate => 4-Phospho-L-aspartate. ATP + L-Aspartate <=> ADP + 4-Phospho-L-aspartate (R00480, EC 2.7.2.4). Catalysed by aspartate kinase: HPPN120_06015.
Step 2: 4-Phospho-L-aspartate => L-Aspartate 4-semialdehyde. L-Aspartate 4-semialdehyde + Orthophosphate + NADP+ <=> 4-Phospho-L-aspartate + NADPH + H+ (R02291, EC 1.2.1.11). Catalysed by aspartate-semialdehyde dehydrogenase: HPPN120_05815.
Step 3: L-Aspartate 4-semialdehyde => (2S,4S)-4-Hydroxy-2,3,4,5-tetrahydrodipicolinate. L-Aspartate 4-semialdehyde + Pyruvate <=> (2S,4S)-4-Hydroxy-2,3,4,5-tetrahydrodipicolinate + H2O (R10147, EC 4.3.3.7). Catalysed by 4-hydroxy-tetrahydrodipicolinate synthase: HPPN120_02205.
Step 4: (2S,4S)-4-Hydroxy-2,3,4,5-tetrahydrodipicolinate => 2,3,4,5-Tetrahydrodipicolinate. 2,3,4,5-Tetrahydrodipicolinate + NAD+ + H2O <=> (2S,4S)-4-Hydroxy-2,3,4,5-tetrahydrodipicolinate + NADH + H+ (R04198, EC 1.17.1.8). Catalysed by 4-hydroxy-tetrahydrodipicolinate reductase: HPPN120_02465. Alternatively: 2,3,4,5-Tetrahydrodipicolinate + NADP+ + H2O <=> (2S,4S)-4-Hydroxy-2,3,4,5-tetrahydrodipicolinate + NADPH + H+ (R04199, EC 1.17.1.8). Catalysed by 4-hydroxy-tetrahydrodipicolinate reductase: HPPN120_02465.
Step 5: 2,3,4,5-Tetrahydrodipicolinate => N-Succinyl-2-L-amino-6-oxoheptanedioate. Succinyl-CoA + 2,3,4,5-Tetrahydrodipicolinate + H2O <=> CoA + N-Succinyl-2-L-amino-6-oxoheptanedioate (R04365, EC 2.3.1.117). Catalysed by 2,3,4,5-tetrahydropyridine-2,6-dicarboxylate N-succinyltransferase: HPPN120_03100.
Step 6: N-Succinyl-2-L-amino-6-oxoheptanedioate <=> N-Succinyl-LL-2,6-diaminoheptanedioate. Reaction R04475. No gene is listed for this step.
Step 7: N-Succinyl-LL-2,6-diaminoheptanedioate => LL-2,6-Diaminoheptanedioate. N-Succinyl-LL-2,6-diaminoheptanedioate + H2O <=> Succinate + LL-2,6-Diaminoheptanedioate (R02734, EC 3.5.1.18). Catalysed by succinyl-diaminopimelate desuccinylase: HPPN120_01080.
Step 8: LL-2,6-Diaminoheptanedioate <=> meso-2,6-Diaminoheptanedioate (R02735, EC 5.1.1.7). Catalysed by diaminopimelate epimerase: dapF (HPPN120_02785).
Step 9: meso-2,6-Diaminoheptanedioate => L-Lysine. meso-2,6-Diaminoheptanedioate <=> L-Lysine + CO2 (R00451, EC 4.1.1.20). Catalysed by diaminopimelate decarboxylase: HPPN120_01475.

Further reactions
- meso-2,6-Diaminoheptanedioate => UDP-N-acetylmuramoyl-L-alanyl-gamma-D-glutamyl-meso-2,6-diaminopimelate. ATP + UDP-N-acetylmuramoyl-L-alanyl-D-glutamate + meso-2,6-Diaminoheptanedioate <=> ADP + Orthophosphate + UDP-N-acetylmuramoyl-L-alanyl-gamma-D-glutamyl-meso-2,6-diaminopimelate (R02788, EC 6.3.2.13). Catalysed by UDP-N-acetylmuramoyl-L-alanyl-D-glutamate--2,6-diaminopimelate ligase: murE (HPPN120_07320).
- UDP-N-acetylmuramoyl-L-alanyl-gamma-D-glutamyl-meso-2,6-diaminopimelate => UDP-N-acetylmuramoyl-L-alanyl-D-glutamyl-6-carboxy-L-lysyl-D-alanyl-D-alanine. ATP + UDP-N-acetylmuramoyl-L-alanyl-gamma-D-glutamyl-meso-2,6-diaminopimelate + D-Alanyl-D-alanine <=> ADP + Orthophosphate + UDP-N-acetylmuramoyl-L-alanyl-D-glutamyl-6-carboxy-L-lysyl-D-alanyl-D-alanine (R04617, EC 6.3.2.10). Catalysed by UDP-N-acetylmuramoyl-tripeptide--D-alanyl-D-alanine ligase: HPPN120_03650.
- L-Homoserine <=> L-Aspartate 4-semialdehyde. L-Homoserine + NAD+ <=> L-Aspartate 4-semialdehyde + NADH + H+ (R01773, EC 1.1.1.3). Catalysed by homoserine dehydrogenase: HPPN120_04060.
- L-Homoserine <=> L-Aspartate 4-semialdehyde. L-Homoserine + NADP+ <=> L-Aspartate 4-semialdehyde + NADPH + H+ (R01775, EC 1.1.1.3). Catalysed by homoserine dehydrogenase: HPPN120_04060.
